Fructose and mannose metabolism in Capnocytophaga canimorsus
Subsystem of 28188.26 (emmamglass/PATHGENN), a genome-scale metabolic model of Capnocytophaga canimorsus. It holds 6 reactions and 6 genes.
The model file names no subsystems; reactions are grouped by the subsystem or pathway that their identifiers have in BiGG, VMH, KEGG or MetaCyc, so a group may be only a fragment of its pathway.
Identifiers like ccm:Ccan_00350 are KEGG genes, often of other species, which seem to stand in for this genome's matching genes.

1. D-Allose-6-Phosphate Aldose-Ketose-Isomerase (rxn08113_c), EC 5.3.1.-
   D-Allose 6-phosphate <=> Allulose 6-phosphate  (cytosol)
   Genes: ccm:Ccan_00350

2. D-Fructose 1-phosphate D-glyceraldehyde-3-phosphate-lyase (rxn38459_c), EC 4.1.2.13
   D-fructose-1-phosphate <=> D-Glyceraldehyde + Glycerone-phosphate  (cytosol)
   Genes: ccm:Ccan_16610

3. Mannose-1-Phosphate Guanylyltransferase (rxn33633_c), EC 2.7.7.13
   D-Mannose1-phosphate + GTP => PPi + GDP-mannose  (cytosol)
   Genes: ccm:Ccan_19890

4. GDP-D-mannose 4,6-dehydratase (rxn38114_c), EC 4.2.1.47
   GDP-mannose => GDP-4-dehydro-D-rhamnose + H2O  (cytosol)
   Genes: hty:BN2458_PEG0800

5. D-Mannose 6-phosphate 1,6-phosphomutase (rxn32754_c), EC 5.4.2.8
   D-Mannose1-phosphate <=> D-mannose-6-phosphate  (cytosol)
   Genes: ccm:Ccan_06480

6. D-mannose-6-phosphate aldose-ketose-isomerase (rxn32684_c), EC 5.3.1.8
   D-mannose-6-phosphate <=> 6-O-phosphonato-beta-D-fructofuranose  (cytosol)
   Genes: ccm:Ccan_08440